Degradation of aromatic compounds - Methanosarcina vacuolata
KEGG pathway mvc01220
Organism: Methanosarcina vacuolata (Prokaryotes > Archaea > Methanobacteriota > Methanosarcina)
Projected from a reference pathway through KEGG orthologs, so not all of it need apply to this organism.
Class: Pathway map

Reactions
* 2-Carboxy-2,5-dihydro-5-oxofuran-2-acetate => 2-Oxo-2,3-dihydrofuran-5-acetate. 2-Carboxy-2,5-dihydro-5-oxofuran-2-acetate <=> 2-Oxo-2,3-dihydrofuran-5-acetate + CO2 (R03470, EC 4.1.1.44). Catalysed by 4-carboxymuconolactone decarboxylase: MSVAZ_0358.
* Phenol => 4-Hydroxybenzoate. 4-Hydroxybenzoate <=> Phenol + CO2 (R01238, EC 4.1.1.61). Catalysed by flavin prenyltransferase: MSVAZ_2558.
* 1-Hydroxymethylnaphthalene => 1-Naphthaldehyde. 1-Hydroxymethylnaphthalene + NAD+ <=> 1-Naphthaldehyde + NADH + H+ (R06917, EC 1.1.1.1). Catalysed by alcohol dehydrogenase: MSVAZ_1756.
* (2-Naphthyl)methanol => 2-Naphthaldehyde. (2-Naphthyl)methanol + NAD+ <=> 2-Naphthaldehyde + NADH + H+ (R06927, EC 1.1.1.1). Catalysed by alcohol dehydrogenase: MSVAZ_1756.
